KBase model GCF_000025345.1: Porphyrin and chlorophyll metabolism
Organism: Geodermatophilus obscurus DSM 43160
35 reactions and 22 genes.
The model file names no subsystems; reactions are grouped by the subsystem or pathway that their identifiers have in BiGG, VMH, KEGG or MetaCyc, so a group may be only a fragment of its pathway.

1. Uroporphyrinogen I carboxy-lyase, EC 4.1.1.37
   4 H+ + UroporphyrinogenI ⇌ 4 CO2 + CoproporphyrinogenI  (cytosol)
   Genes: GOBS_RS09280

2. S-Adenosyl-L-methionine:precorrin-4 C20-methyltransferase, EC 2.1.1.130
   S-Adenosyl-L-methionine + Precorrin 2 ⇌ S-Adenosyl-homocysteine + H+ + Precorrin 3A  (cytosol)
   Genes: GOBS_RS02875

3. cobalt-precorrin-4 methyltransferase, EC 2.1.1.133
   S-Adenosyl-L-methionine + Cobalt-precorrin 4 ⇌ S-Adenosyl-homocysteine + H+ + Cobalt-precorrin 5  (cytosol)
   Genes: GOBS_RS02825

4. S-adenosyl-L-methionine:precorrin-4 C11 methyltransferase, EC 2.1.1.133
   S-Adenosyl-L-methionine + Precorrin 4 ⇌ S-Adenosyl-homocysteine + H+ + Precorrin 5  (cytosol)
   Genes: GOBS_RS02825

5. S-Adenosyl-L-methionine:precorrin-3B C17-methyltransferase, EC 2.1.1.131
   S-Adenosyl-L-methionine + Precorrin 3B ⇌ S-Adenosyl-homocysteine + 2 H+ + Precorrin 4  (cytosol)
   Genes: GOBS_RS02875

6. precorrin-3B C17-methyltransferase, EC 2.1.1.131
   S-Adenosyl-L-methionine + Cobalt-precorrin 3 ⇌ S-Adenosyl-homocysteine + Cobalt-precorrin 4  (cytosol)
   Genes: GOBS_RS02875

7. 5-aminolevulinate hydro-lyase (adding 5-aminolevulinate and cyclizing; porphobilinogen-forming), EC 4.2.1.24
   2 5-Aminolevulinate → 2 H2O + H+ + Porphobilinogen  (cytosol)
   Genes: GOBS_RS22420

8. porphobilinogen:(4-[2-carboxyethyl]-3-[carboxymethyl]pyrrol-2-yl)methyltransferase (hydrolysing), EC 2.5.1.61, 4.3.1.8
   H2O + 4 Porphobilinogen → 4 NH3 + Hydroxymethylbilane  (cytosol)
   Genes: GOBS_RS22430

9. Hydroxymethylbilane hydro-lyase(cyclizing), EC 4.2.1.75
   Hydroxymethylbilane ⇌ H2O + UroporphyrinogenIII  (cytosol)
   Genes: GOBS_RS22425

10. Uroporphyrinogen-III carboxy-lyase, EC 4.1.1.37
   4 H+ + UroporphyrinogenIII ⇌ 4 CO2 + CoproporphyrinogenIII  (cytosol)
   Genes: GOBS_RS09280

11. Coproporphyrinogen:oxygen oxidoreductase(decarboxylating), EC 1.3.3.3
   O2 + 2 H+ + CoproporphyrinogenIII ⇌ 2 H2O + 2 CO2 + ProtoporphyrinogenIX  (cytosol)
   Genes: GOBS_RS08075

12. Protoporphyrinogen-IX:oxygen oxidoreductase, EC 1.3.3.4
   3 O2 + 2 ProtoporphyrinogenIX ⇌ 6 H2O + 2 Protoporphyrin  (cytosol)
   Genes: GOBS_RS09285

13. protoheme ferro-lyase (protoporphyrin-forming), EC 4.99.1.1
   Protoporphyrin + Fe2+ ⇌ Heme + 2 H+  (cytosol)
   Genes: GOBS_RS10295

14. protoheme IX farnesyltransferase, EC 2.5.1.-
   H2O + Heme + Farnesyldiphosphate ⇌ PPi + H+ + hemeO  (cytosol)
   Genes: GOBS_RS10070

15. L-threonine-O-3-phosphate carboxy-lyase, EC 4.1.1.81
   H+ + L-Threonine phosphate → CO2 + (R)-1-Aminopropan-2-yl phosphate  (cytosol)
   Genes: GOBS_RS02700

16. adenosylcobyric acid:(R)-1-aminopropan-2-yl phosphate ligase, EC 6.3.1.10
   ATP + (R)-1-Aminopropan-2-yl phosphate + Adenosylcobyric acid ⇌ ADP + Phosphate + H+ + Adenosyl cobinamide phosphate  (cytosol)
   Genes: GOBS_RS02810

17. Adenosyl cobinamide kinase, EC 2.7.1.156
   ATP + Adenosyl cobinamide ⇌ ADP + H+ + Adenosyl cobinamide phosphate  (cytosol)
   Genes: GOBS_RS02930

18. Adenosyl cobinamide phosphate guanyltransferase, EC 2.7.7.62
   GTP + Adenosyl cobinamide phosphate ⇌ PPi + H+ + Adenosylcobinamide-GDP  (cytosol)
   Genes: GOBS_RS02930

19. Adenosylcobalamin 5'-phosphate synthase, EC 2.7.8.26
   alpha-Ribazole + Adenosylcobinamide-GDP ⇌ H+ + GMP + Calomide  (cytosol)
   Genes: GOBS_RS02925

20. rxn04413, EC 2.7.1.156
   GTP + Adenosyl cobinamide ⇌ GDP + H+ + Adenosyl cobinamide phosphate  (cytosol)
   Genes: GOBS_RS02930

21. (S)-4-Amino-5-oxopentanoate 4,5-aminomutase, EC 5.4.3.8
   5-Aminolevulinate ⇌ L-Glutamate1-semialdehyde  (cytosol)
   Genes: GOBS_RS22410

22. L-glutamate-semialdehyde: NADP+ oxidoreductase(L-glutamyl-tRNA(Glu)-forming), EC 1.2.1.70
   NADPH + H+ + L-Glutamyl-tRNA-Glu ⇌ NADP + L-Glutamate1-semialdehyde + tRNA-Glu  (cytosol)
   Genes: GOBS_RS22435

23. L-Glutamate:tRNA(Glu) ligase (AMP-forming), EC 6.1.1.17, 6.1.1.24
   ATP + L-Glutamate + tRNA-Glu → PPi + AMP + H+ + L-Glutamyl-tRNA-Glu  (cytosol)
   Genes: GOBS_RS19825

24. precorrin-8X methylmutase, EC 5.4.1.2, 5.4.99.60
   2 H+ + Cobalt-precorrin 8 ⇌ Cobyrinate  (cytosol)
   Genes: GOBS_RS02880

25. cob(II)yrinic acid-a,c-diamide:FMN oxidoreductase, EC 1.16.8.1
   FMNH2 + 2 Cob(II)yrinate diamide ⇌ FMN + 3 H+ + 2 Cob(I)yrinate diamide  (cytosol)
   Genes: GOBS_RS24730

26. ATP:cob(I)yrinic acid-a,c-diamide Cobeta-adenosyltransferase, EC 2.5.1.17
   ATP + H+ + Cob(I)yrinate diamide ⇌ Triphosphate + Adenosyl cobyrinate diamide  (cytosol)
   Genes: GOBS_RS02735

27. ATP:cobinamide Cobeta-adenosyltransferase, EC 2.5.1.17
   ATP + H+ + Cobinamide ⇌ Triphosphate + Adenosyl cobinamide  (cytosol)
   Genes: GOBS_RS02735

28. adenosylcobyric acid:(R)-1-aminopropan-2-ol ligase (ADP-forming), EC 6.3.1.10
   ATP + 1-Aminopropan-2-ol + Adenosylcobyric acid ⇌ ADP + Phosphate + H+ + Adenosyl cobinamide  (cytosol)
   Genes: GOBS_RS02810

29. adenosylcobyric acid synthase (glutamine-hydrolysing), EC 6.3.5.10
   4 H2O + 4 ATP + 4 L-Glutamine + Adenosyl cobyrinate diamide ⇌ 4 ADP + 4 Phosphate + 4 L-Glutamate + 4 H+ + Adenosylcobyric acid  (cytosol)
   Genes: GOBS_RS02795

30. Nicotinate-nucleotide:dimethylbenzimidazole phospho-D-ribosyltransferase, EC 2.4.2.21
   Nicotinate ribonucleotide + Dimethylbenzimidazole ⇌ H+ + Niacin + alpha-Ribazole 5'-phosphate  (cytosol)
   Genes: GOBS_RS24730 and GOBS_RS02695

31. alpha-ribazole 5-phosphate phosphatase, EC 3.1.3.73
   H2O + alpha-Ribazole 5'-phosphate → Phosphate + alpha-Ribazole  (cytosol)

32. Precorrin 8X 11,12-methylmutase, EC 5.4.1.2, 5.4.99.61
   3 H+ + Precorrin 8 ⇌ Hydrogenobyrinate  (cytosol)
   Genes: GOBS_RS02880

33. S-Adenosyl-L-methionine:uroporphyrin-III C-methyltransferase, EC 1.3.1.76
   NAD + Precorrin 2 → NADH + 2 H+ + Sirohydrochlorin  (cytosol)

34. S-Adenosyl-L-methionine:uroporphyrin-III C-methyltransferase, EC 4.99.1.4
   Sirohydrochlorin + Fe2+ → 2 H+ + Siroheme  (cytosol)

35. Fe(II):oxygen oxidoreductase, EC 1.16.3.1
   2 H2O + 4 fe3 → O2 + 4 H+ + 4 Fe2+  (cytosol)